MJR8396C (wtscott31/megasphaera-mjr8396c-gem): pyrimidine ribonucleosides degradation
Organism: an organism or community that the file does not name
5 reactions and 3 genes.

- Phosphate + Uridine ⇌ Uracil + Ribose 1-phosphate in the cytosol. Uridine:phosphate alpha-D-ribosyltransferase (EC 2.4.2.2, 2.4.2.4), encoded by KQ958159_1_6. KEGG R01876; MetaNetX MNXR103377.
- Phosphate + Deoxyuridine ⇌ Uracil + deoxyribose-1-phosphate in the cytosol. deoxyuridine:orthophosphate 2-deoxy-D-ribosyltransferase (EC 2.4.2.2, 2.4.2.4), encoded by KQ958159_1_6 or KQ958202_1_50 or KQ958207_1_40. KEGG R02484; MetaNetX MNXR97818.
- Phosphate + Cytidine ⇌ Ribose 1-phosphate + Cytosine in the cytosol. Cytidine:orthophosphate alpha-D-ribosyltransferase (EC 2.4.2.2, 2.4.2.4), encoded by KQ958159_1_6. KEGG R02296; MetaNetX MNXR103376.
- Ribose 1-phosphate + 5-FU ⇌ Phosphate + 5-Fluorouridine in the cytosol. 5-fluorouridine:phosphate alpha-D-ribosyltransferase (EC 2.4.2.3, 2.4.2.2), encoded by KQ958159_1_6. KEGG R08229; MetaNetX MNXR111790.
- Phosphate + N-D-Ribosylpyrimidine → H+ + Ribose 1-phosphate + Pyrimidine in the cytosol. Pyrimidine-nucleoside:orthophosphate alpha-D-ribosyltransferase (EC 2.4.2.2, 2.4.2.4), encoded by KQ958159_1_6. KEGG R02298; MetaNetX MNXR107431.